Pathway: Sulfur cycle - Pantoea vagans C9-1
KEGG pathway pva01320
Organism: Pantoea vagans C9-1 (Prokaryotes > Bacteria > Enterobacteria > Pantoea)
Derived from the reference map by orthology, which does not show that the pathway is active here.
Class: Pathway map

Assimilatory sulfate reduction, sulfate => H2S (module M00176, complete in this genome)
1. Sulfate => Adenylyl sulfate. ATP + Sulfate <=> Diphosphate + Adenylyl sulfate (R00529, EC 2.7.7.4). Catalysed by sulfate adenylyltransferase subunit 1: cysN (Pvag_2448); sulfate adenylyltransferase subunit 2: cysD (Pvag_2449).
2. Adenylyl sulfate => 3'-Phosphoadenylyl sulfate. ATP + Adenylyl sulfate <=> ADP + 3'-Phosphoadenylyl sulfate (R00509, EC 2.7.1.25). Catalysed by adenylylsulfate kinase: cysC (Pvag_2447).
3. 3'-Phosphoadenylyl sulfate => Sulfite. Thioredoxin + 3'-Phosphoadenylyl sulfate <=> Thioredoxin disulfide + Sulfite + Adenosine 3',5'-bisphosphate (R02021, EC 1.8.4.8). Catalysed by phosphoadenosine phosphosulfate reductase: cysH (Pvag_2453).
4. Sulfite => Hydrogen sulfide. Hydrogen sulfide + 3 NADP+ + 3 H2O <=> Sulfite + 3 NADPH + 3 H+ (R00858, EC 1.8.1.2). Catalysed by sulfite reductase (NADPH) flavoprotein alpha-component: cysJ (Pvag_2455), yvgR (Pvag_3626); sulfite reductase (NADPH) hemoprotein beta-component: cysI (Pvag_2454).

Further reactions
Hydrogen sulfide => L-Cysteine. O-Acetyl-L-serine + Hydrogen sulfide <=> L-Cysteine + Acetate (R00897, EC 2.5.1.47). Catalysed by cysteine synthase: cbs (Pvag_0387), cysK (Pvag_2201).

Modules complete in this genome
Cysteine biosynthesis, serine => cysteine (M00021)
Assimilatory sulfate reduction, sulfate => H2S (M00176)
